One subsystem of Zobellia_galactanivorans_SEED_model (sandialabs/RetSynth), a genome-scale metabolic model of Zobellia galactanivorans: 11 reactions and 14 genes.
The model file names no subsystems; reactions are grouped by the subsystem or pathway that their identifiers have in BiGG, VMH, KEGG or MetaCyc, so a group may be only a fragment of its pathway.

reaction | equation | compartment | EC | gene rule | PMID
GDP-L-fucose:NADP+ 4-oxidoreductase (3,5-epimerizing) | NADP + GDP-L-fucose ⇌ H+ + GDP-4-dehydro-D-rhamnose + NADPH | cytosol_0 | 1.1.1.271 | kb|g.27051.CDS.3180 | -
ATP:D-fructose-1-phosphate 6-phosphotransferase | D-fructose-1-phosphate + ATP ⇌ ADP + D-fructose-1,6-bisphosphate | cytosol_0 | 2.7.1.56 | kb|g.27051.CDS.3971 and kb|g.27051.CDS.3971 | -
D-Fructose 1-phosphate D-glyceraldehyde-3-phosphate-lyase | D-fructose-1-phosphate ⇌ D-Glyceraldehyde + Glycerone-phosphate | cytosol_0 | 4.1.2.13 | kb|g.27051.CDS.742 or kb|g.27051.CDS.3538 | -
L-Rhamnulose-1-phosphate lactaldehyde-lyase | L-Rhamnulose 1-phosphate ⇌ L-Lactaldehyde + Glycerone-phosphate | cytosol_0 | 4.1.2.19 | (kb|g.27051.CDS.317 or kb|g.27051.CDS.3071) and (kb|g.27051.CDS.317 or kb|g.27051.CDS.3071) | -
L-Rhamnose ketol-isomerase | L-Rhamnose ⇌ L-Rhamnulose | cytosol_0 | 5.3.1.14 | kb|g.27051.CDS.728 | -
D-Glucitol:NAD+ 2-oxidoreductase | NAD + Sorbitol ⇌ H+ + NADH + D-Fructose | cytosol_0 | 1.1.1.15 | kb|g.27051.CDS.4381 | -
D-Mannitol:NAD+ 2-oxidoreductase | D-Mannitol + NAD ⇌ H+ + NADH + D-Fructose | cytosol_0 | 1.1.1.11 | kb|g.27051.CDS.4686 | -
D-Mannose 6-phosphate 1,6-phosphomutase | D-mannose-6-phosphate ⇌ D-Mannose1-phosphate | cytosol_0 | 5.4.2.8 | kb|g.27051.CDS.4374 or kb|g.27051.CDS.123 | -
GDP:D-mannose-1-phosphate guanylyltransferase | D-Mannose1-phosphate + GDP ⇌ H+ + Phosphate + GDP-mannose | cytosol_0 | 2.7.7.22 | kb|g.27051.CDS.936 | -
GDP-D-mannose:NAD+ 6-oxidoreductase | H2O + 2 NAD + GDP-mannose ⇌ 3 H+ + 2 NADH + GDP-D-mannuronate | cytosol_0 | 1.1.1.132 | kb|g.27051.CDS.1697 | -
GDPmannose 4,6-hydro-lyase | GDP-mannose → H2O + GDP-4-dehydro-D-rhamnose | cytosol_0 | 4.2.1.47 | kb|g.27051.CDS.3331 | -

Genes: kb|g.27051.CDS.3180, kb|g.27051.CDS.3971, kb|g.27051.CDS.936, kb|g.27051.CDS.1697, kb|g.27051.CDS.742, kb|g.27051.CDS.3538, kb|g.27051.CDS.3331, kb|g.27051.CDS.728, kb|g.27051.CDS.4381, kb|g.27051.CDS.4374, kb|g.27051.CDS.123, kb|g.27051.CDS.4686, kb|g.27051.CDS.317, kb|g.27051.CDS.3071

Subsystem: Fructose and mannose metabolism